Monobactam biosynthesis - Burkholderia sp. CCGE1001
KEGG pathway bug00261
Organism: Burkholderia sp. CCGE1001 (Prokaryotes > Bacteria > Betaproteobacteria > Burkholderia)
Projected from a reference pathway through KEGG orthologs, so not all of it need apply to this organism.
Class: Metabolism > Biosynthesis of other secondary metabolites

Reactions
L-4-Hydroxyphenylglycine + L-Arginine + L-Serine => Nocardicin G. 5 ATP + 3 L-4-Hydroxyphenylglycine + L-Arginine + L-Serine + H2O <=> 5 AMP + 5 Diphosphate + Nocardicin G + L-4-Hydroxyphenylglycyl-L-arginine (R10880). Catalysed by MbtH protein: BC1001_1215.
L-Aspartate => 4-Phospho-L-aspartate. ATP + L-Aspartate <=> ADP + 4-Phospho-L-aspartate (R00480, EC 2.7.2.4). Catalysed by aspartate kinase: BC1001_2220.
Sulfate => Adenylyl sulfate. ATP + Sulfate <=> Diphosphate + Adenylyl sulfate (R00529, EC 2.7.7.4). Catalysed by sulfate adenylyltransferase subunit 1: BC1001_0733; sulfate adenylyltransferase subunit 2: BC1001_0732.
Pyruvate + L-Aspartate 4-semialdehyde => (2S,4S)-4-Hydroxy-2,3,4,5-tetrahydrodipicolinate. L-Aspartate 4-semialdehyde + Pyruvate <=> (2S,4S)-4-Hydroxy-2,3,4,5-tetrahydrodipicolinate + H2O (R10147, EC 4.3.3.7). Catalysed by 4-hydroxy-tetrahydrodipicolinate synthase: BC1001_1194, BC1001_2261, BC1001_5038, BC1001_5287.
(2S,4S)-4-Hydroxy-2,3,4,5-tetrahydrodipicolinate => 2,3,4,5-Tetrahydrodipicolinate. 2,3,4,5-Tetrahydrodipicolinate + NAD+ + H2O <=> (2S,4S)-4-Hydroxy-2,3,4,5-tetrahydrodipicolinate + NADH + H+ (R04198, EC 1.17.1.8). Catalysed by 4-hydroxy-tetrahydrodipicolinate reductase: BC1001_3026.
(2S,4S)-4-Hydroxy-2,3,4,5-tetrahydrodipicolinate => 2,3,4,5-Tetrahydrodipicolinate. 2,3,4,5-Tetrahydrodipicolinate + NADP+ + H2O <=> (2S,4S)-4-Hydroxy-2,3,4,5-tetrahydrodipicolinate + NADPH + H+ (R04199, EC 1.17.1.8). Catalysed by 4-hydroxy-tetrahydrodipicolinate reductase: BC1001_3026.

Other genes on the map
BC1001_4900: aspartate-semialdehyde dehydrogenase [K00133; EC 1.2.1.11]
